Gut microbiome atlas model msp_0438: Reactions with no subsystem (part 3 of 3)
Organism: Bacteroides sp. UBA7116 & UBA7052 (metagenomic species pangenome msp_0438)
491 reactions.

334. enoyl-[acyl-carrier-protein] reductase (NADPH) (n-C14:1), EC 1.3.1.10
   NADPH + H+ + trans-3-cis-7-myristoleoyl-[acyl-carrier protein] -> NADP + Tetradecenoyl-ACP  (cytosol)

335. enoyl-[acyl-carrier-protein] reductase (NADH) (n-C16:1), EC 1.3.1.9
   NADH + H+ + trans-3-cis-9-palmitoleoyl-[acyl-carrier protein] -> NAD + Hexadecenoyl-ACP  (cytosol)

336. 1-hexadec-7-enoyl-sn-glycerol 3-phosphate O-acyltransferase (n-C16:1), EC 2.3.1.51
   Hexadecenoyl-ACP + 1-hexadec-9-enoyl-sn-glycerol 3-phosphate -> ACP + 1,2-dihexadec-9-enoyl-sn-glycerol 3-phosphate  (cytosol)

337. Phosphatidate phosphatase (n-C16:1), EC 3.1.3.4
   H2O + 1,2-dihexadec-9-enoyl-sn-glycerol 3-phosphate -> Phosphate + H+ + 1,2-Diacyl-sn-glycerol dihexadec-9-enoyl  (cytosol)

338. diacylglycerol kinase (n-C16:1), EC 2.7.1.107
   ATP + 1,2-Diacyl-sn-glycerol dihexadec-9-enoyl -> ADP + 1,2-dihexadec-9-enoyl-sn-glycerol 3-phosphate  (cytosol)

339. fatty-acyl-ACP hydrolase, EC 3.1.2.14
   H2O + Hexadecenoyl-ACP -> H+ + ACP + hexadecenoate  (cytosol)

340. fatty-acid-CoA ligase (hexadecenoate transport via vectoral Co-A coupling), EC 6.2.1.3
   ATP + CoA + H+ + hexadecenoate -> PPi + AMP + Hexadecenoyl-CoA  (cytosol)

341. enoyl-[acyl-carrier-protein] reductase (NADPH) (n-C16:1), EC 1.3.1.10
   NADPH + H+ + trans-3-cis-9-palmitoleoyl-[acyl-carrier protein] -> NADP + Hexadecenoyl-ACP  (cytosol)

342. enoyl-[acyl-carrier-protein] reductase (NADH) (n-C18:0), EC 1.3.1.9
   NADH + H+ + trans-octadec-2-enoyl-[acyl-carrier protein] -> NAD + Octadecanoyl-ACP  (cytosol)

343. 1-octadecanoyl-sn-glycerol 3-phosphate O-acyltransferase (n-C18:0), EC 2.3.1.51
   Octadecanoyl-ACP + 1-octadecanoyl-sn-glycerol 3-phosphate -> ACP + 1,2-dioctadecanoyl-sn-glycerol 3-phosphate  (cytosol)

344. Phosphatidate phosphatase (n-C18:0), EC 3.1.3.4
   H2O + 1,2-dioctadecanoyl-sn-glycerol 3-phosphate -> Phosphate + H+ + 1,2-Diacyl-sn-glycerol dioctadecanoyl  (cytosol)

345. diacylglycerol kinase (n-C18:0), EC 2.7.1.107
   ATP + 1,2-Diacyl-sn-glycerol dioctadecanoyl -> ADP + 1,2-dioctadecanoyl-sn-glycerol 3-phosphate  (cytosol)

346. enoyl-[acyl-carrier-protein] reductase (NADPH) (n-C18:0), EC 1.3.1.10
   NADPH + H+ + trans-octadec-2-enoyl-[acyl-carrier protein] -> NADP + Octadecanoyl-ACP  (cytosol)

347. enoyl-[acyl-carrier-protein] reductase (NADH) (n-C18:1), EC 1.3.1.9
   NADH + H+ + trans-3-cis-11-vacceoyl-[acyl-carrier protein] -> NAD + Octadecenoyl-ACP  (cytosol)

348. fatty-acyl-ACP hydrolase, EC 3.1.2.14
   H2O + Octadecenoyl-ACP -> H+ + ACP + octadecenoate  (cytosol)

349. fatty-acid-CoA ligase (octadecenoate transport via vectoral Co-A coupling), EC 6.2.1.3
   ATP + CoA + H+ + octadecenoate -> PPi + AMP + Octadecenoyl-CoA  (cytosol)

350. enoyl-[acyl-carrier-protein] reductase (NADPH) (n-C18:1), EC 1.3.1.10
   NADPH + H+ + trans-3-cis-11-vacceoyl-[acyl-carrier protein] -> NADP + Octadecenoyl-ACP  (cytosol)

351. 3-hydroxyacyl-CoA dehydratase (3-hydroxyoctadecanoyl-CoA), EC 4.2.1.17
   H2O + (2E)-Octadecenoyl-CoA -> (S)-3-Hydroxyoctadecanoyl-CoA  (cytosol)

352. fatty-acid-CoA ligase (decanoate transport via vectoral Co-A coupling), EC 6.2.1.3
   ATP + CoA + H+ + Decanoate -> PPi + AMP + Decanoyl-CoA  (cytosol)

353. fatty-acid-CoA ligase (hexanoate transport via vectoral Co-A coupling), EC 6.2.1.3
   ATP + CoA + H+ + Hexanoate -> PPi + AMP + Hexanoyl-CoA  (cytosol)

354. fatty-acid-CoA ligase (octanoate transport via vectoral Co-A coupling), EC 6.2.1.3
   ATP + CoA + H+ + octanoate -> PPi + AMP + Octanoyl-CoA  (cytosol)

355. Glycerophosphodiester phosphodiesterase (Glycerophosphoserine), EC 3.1.4.46
   H2O + Glycerophosphoserine -> L-Serine + Glycerol-3-phosphate  (cytosol)

356. Lysophospholipase L1 (2-acylglycerophosphotidate, n-C12:0) (periplasm), EC 3.1.1.5
   H2O + 1-dodecanoyl-sn-glycerol 3-phosphate -> H+ + Glycerol-3-phosphate + ddca  (cytosol)

357. fatty-acid-CoA ligase (dodecanoate transport via vectoral Co-A coupling), EC 6.2.1.3
   ATP + CoA + H+ + ddca -> PPi + AMP + Lauroyl-CoA  (cytosol)

358. Lysophospholipase L1 (2-acylglycerophosphotidate, n-C14:0) (periplasm), EC 3.1.1.5
   H2O + 1-tetradecanoyl-sn-glycerol 3-phosphate -> H+ + Glycerol-3-phosphate + Myristic acid  (cytosol)

359. Lysophospholipase L1 (2-acylglycerophosphotidate, n-C14:1) (periplasm), EC 3.1.1.5
   H2O + 1-tetradec-7-enoyl-sn-glycerol 3-phosphate -> H+ + Glycerol-3-phosphate + tetradecenoate  (cytosol)

360. Lysophospholipase L1 (2-acylglycerophosphotidate, n-C16:0) (periplasm), EC 3.1.1.5
   H2O + 1-hexadecanoyl-sn-glycerol 3-phosphate -> H+ + Glycerol-3-phosphate + Palmitate  (cytosol)

361. Lysophospholipase L1 (2-acylglycerophosphotidate, n-C16:1) (periplasm), EC 3.1.1.5
   H2O + 1-hexadec-9-enoyl-sn-glycerol 3-phosphate -> H+ + Glycerol-3-phosphate + hexadecenoate  (cytosol)

362. Lysophospholipase L1 (2-acylglycerophosphotidate, n-C18:0) (periplasm), EC 3.1.1.5
   H2O + 1-octadecanoyl-sn-glycerol 3-phosphate -> H+ + Glycerol-3-phosphate + ocdca  (cytosol)

363. fatty-acid-CoA ligase (octadecanoate transport via vectoral Co-A coupling), EC 6.2.1.3
   ATP + CoA + H+ + ocdca -> PPi + AMP + strcoa  (cytosol)

364. stearoyl-1-acylglycerol-3-phosphate O-acyltransferase, EC 2.3.1.51
   strcoa + 1-octadecanoyl-sn-glycerol 3-phosphate -> CoA + 1,2-dioctadecanoyl-sn-glycerol 3-phosphate  (cytosol)

365. Lysophospholipase L1 (2-acylglycerophosphotidate, n-C18:1) (periplasm), EC 3.1.1.5
   H2O + 1-octadec-11-enoyl-sn-glycerol 3-phosphate -> H+ + Glycerol-3-phosphate + octadecenoate  (cytosol)

366. Lysophospholipase L1 (2-acylglycerophosphoethanolamine, n-C12:0) (periplasm), EC 3.1.1.5
   H2O + 1-Acyl-sn-glycero-3-phosphoethanolamine dodecanoyl -> H+ + Glycerophosphoethanolamine + ddca  (cytosol)

367. Lysophospholipase L1 (2-acylglycerophosphoethanolamine, n-C14:0) (periplasm), EC 3.1.1.5
   H2O + 1-Acyl-sn-glycero-3-phosphoethanolamine tetradecanoyl -> H+ + Glycerophosphoethanolamine + Myristic acid  (cytosol)

368. Lysophospholipase L1 (2-acylglycerophosphoethanolamine, n-C14:1) (periplasm), EC 3.1.1.5
   H2O + 1-Acyl-sn-glycero-3-phosphoethanolamine tetradec-7-enoyl -> H+ + Glycerophosphoethanolamine + tetradecenoate  (cytosol)

369. Lysophospholipase L1 (2-acylglycerophosphoethanolamine, n-C16:0) (periplasm), EC 3.1.1.5
   H2O + 1-Acyl-sn-glycero-3-phosphoethanolamine hexadecanoyl -> H+ + Palmitate + Glycerophosphoethanolamine  (cytosol)

370. Lysophospholipase L1 (2-acylglycerophosphoethanolamine, n-C16:1) (periplasm), EC 3.1.1.5
   H2O + 1-Acyl-sn-glycero-3-phosphoethanolamine hexadec-9-enoyl -> H+ + Glycerophosphoethanolamine + hexadecenoate  (cytosol)

371. Lysophospholipase L1 (2-acylglycerophosphoethanolamine, n-C18:0) (periplasm), EC 3.1.1.5
   H2O + H+ + L-2-Lysophosphatidylethanolamine -> Glycerophosphoethanolamine + ocdca  (cytosol)

372. Lysophospholipase L1 (2-acylglycerophosphoethanolamine, n-C18:1) (periplasm), EC 3.1.1.5
   H2O + L-2-Lysophosphatidylethanolamine -> H+ + Glycerophosphoethanolamine + octadecenoate  (cytosol)

373. Lysophospholipase L1 (2-acylglycerophosphoglycerol, n-C12:0) (periplasm), EC 3.1.1.5
   H2O + 1-Acyl-sn-glycero-3-phosphoglycerol dodecanoyl -> H+ + ddca + Glycerophosphoglycerol  (cytosol)

374. Glycerophosphodiester phosphodiesterase (Glycerophosphoglycerol), EC 3.1.4.46
   H2O + Glycerophosphoglycerol -> Glycerol-3-phosphate + Glycerol  (cytosol)

375. Lysophospholipase L1 (2-acylglycerophosphoglycerol, n-C14:0) (periplasm), EC 3.1.1.5
   H2O + 1-Acyl-sn-glycero-3-phosphoglycerol tetradecanoyl -> H+ + Glycerophosphoglycerol + Myristic acid  (cytosol)

376. Lysophospholipase L1 (2-acylglycerophosphoglycerol, n-C14:1) (periplasm), EC 3.1.1.5
   H2O + 1-Acyl-sn-glycero-3-phosphoglycerol tetradec-7-enoyl -> H+ + Glycerophosphoglycerol + tetradecenoate  (cytosol)

377. Lysophospholipase L1 (2-acylglycerophosphoglycerol, n-C16:0) (periplasm), EC 3.1.1.5
   H2O + 1-Acyl-sn-glycero-3-phosphoglycerol hexadecanoyl -> H+ + Palmitate + Glycerophosphoglycerol  (cytosol)

378. Lysophospholipase L1 (2-acylglycerophosphoglycerol, n-C16:1) (periplasm), EC 3.1.1.5
   H2O + 1-Acyl-sn-glycero-3-phosphoglycerol hexadec-9-enoyl -> H+ + Glycerophosphoglycerol + hexadecenoate  (cytosol)

379. Lysophospholipase L1 (2-acylglycerophosphoglycerol, n-C18:0) (periplasm), EC 3.1.1.5
   H2O + 1-Acyl-sn-glycero-3-phosphoglycerol octadecanoyl -> H+ + ocdca + Glycerophosphoglycerol  (cytosol)

380. Lysophospholipase L1 (2-acylglycerophosphoglycerol, n-C18:1) (periplasm), EC 3.1.1.5
   H2O + 1-Acyl-sn-glycero-3-phosphoglycerol octadec-11-enoyl -> H+ + Glycerophosphoglycerol + octadecenoate  (cytosol)

381. Lysophospholipase L2 (2-acylglycerophosphotidate, n-C12:0), EC 3.1.1.5
   H2O + 2-dodecanoyl-sn-glycerol 3-phosphate -> H+ + Glycerol-3-phosphate + ddca  (cytosol)

382. Lysophospholipase L2 (2-acylglycerophosphotidate, n-C14:0), EC 3.1.1.5
   H2O + 2-tetradecanoyl-sn-glycerol 3-phosphate -> H+ + Glycerol-3-phosphate + Myristic acid  (cytosol)

383. Lysophospholipase L2 (2-acylglycerophosphotidate, n-C14:1), EC 3.1.1.5
   H2O + 2-tetradec-7-enoyl-sn-glycerol 3-phosphate -> H+ + Glycerol-3-phosphate + tetradecenoate  (cytosol)

384. Lysophospholipase L2 (2-acylglycerophosphotidate, n-C16:0), EC 3.1.1.5
   H2O + 2-hexadecanoyl-sn-glycerol 3-phosphate -> H+ + Glycerol-3-phosphate + Palmitate  (cytosol)

385. Lysophospholipase L2 (2-acylglycerophosphotidate, n-C16:1), EC 3.1.1.5
   H2O + 2-hexadec-9-enoyl-sn-glycerol 3-phosphate -> H+ + Glycerol-3-phosphate + hexadecenoate  (cytosol)

386. Lysophospholipase L2 (2-acylglycerophosphotidate, n-C18:0), EC 3.1.1.5
   H2O + 2-octadecanoyl-sn-glycerol 3-phosphate -> H+ + Glycerol-3-phosphate + ocdca  (cytosol)

387. Lysophospholipase L2 (2-acylglycerophosphotidate, n-C18:1), EC 3.1.1.5
   H2O + 2-octadec-11-enoyl-sn-glycerol 3-phosphate -> H+ + Glycerol-3-phosphate + octadecenoate  (cytosol)

388. Lysophospholipase L2 (2-acylglycerophosphoethanolamine, n-C12:0), EC 3.1.1.5
   H2O + 2-Acyl-sn-glycero-3-phosphoethanolamine dodecanoyl -> H+ + Glycerophosphoethanolamine + ddca  (cytosol)

389. Lysophospholipase L2 (2-acylglycerophosphoethanolamine, n-C14:0), EC 3.1.1.5
   H2O + 2-Acyl-sn-glycero-3-phosphoethanolamine tetradecanoyl -> H+ + Glycerophosphoethanolamine + Myristic acid  (cytosol)

390. Lysophospholipase L2 (2-acylglycerophosphoethanolamine, n-C14:1), EC 3.1.1.5
   H2O + 2-Acyl-sn-glycero-3-phosphoethanolamine tetradec-7-enoyl -> H+ + Glycerophosphoethanolamine + tetradecenoate  (cytosol)

391. Lysophospholipase L2 (2-acylglycerophosphoethanolamine, n-C16:0), EC 3.1.1.5
   H2O + 2-Acyl-sn-glycero-3-phosphoethanolamine (n-C16:0) -> H+ + Palmitate + Glycerophosphoethanolamine  (cytosol)

392. Lysophospholipase L2 (2-acylglycerophosphoethanolamine, n-C16:1), EC 3.1.1.5
   H2O + 2-Acyl-sn-glycero-3-phosphoethanolamine hexadec-9-enoyl -> H+ + Glycerophosphoethanolamine + hexadecenoate  (cytosol)

393. Lysophospholipase L2 (2-acylglycerophosphoethanolamine, n-C18:0), EC 3.1.1.5
   H2O + 2-Acyl-sn-glycero-3-phosphoethanolamine (n-C18:0) -> H+ + Glycerophosphoethanolamine + ocdca  (cytosol)

394. Lysophospholipase L2 (2-acylglycerophosphoethanolamine, n-C18:1), EC 3.1.1.5
   H2O + 2-Acyl-sn-glycero-3-phosphoethanolamine octadec-11-enoyl -> H+ + Glycerophosphoethanolamine + octadecenoate  (cytosol)

395. Lysophospholipase L2 (2-acylglycerophosphoglycerol, n-C12:0), EC 3.1.1.5
   H2O + 2-Acyl-sn-glycero-3-phosphoglycerol dodecanoyl -> H+ + ddca + Glycerophosphoglycerol  (cytosol)

396. Lysophospholipase L2 (2-acylglycerophosphoglycerol, n-C14:0), EC 3.1.1.5
   H2O + 2-Acyl-sn-glycero-3-phosphoglycerol tetradecanoyl -> H+ + Glycerophosphoglycerol + Myristic acid  (cytosol)

397. Lysophospholipase L2 (2-acylglycerophosphoglycerol, n-C14:1), EC 3.1.1.5
   H2O + 2-Acyl-sn-glycero-3-phosphoglycerol tetradec-7-enoyl -> H+ + Glycerophosphoglycerol + tetradecenoate  (cytosol)

398. Lysophospholipase L2 (2-acylglycerophosphoglycerol, n-C16:0), EC 3.1.1.5
   H2O + 2-Acyl-sn-glycero-3-phosphoglycerol hexadecanoyl -> H+ + Palmitate + Glycerophosphoglycerol  (cytosol)

399. Lysophospholipase L2 (2-acylglycerophosphoglycerol, n-C16:1), EC 3.1.1.5
   H2O + 2-Acyl-sn-glycero-3-phosphoglycerol hexadec-9-enoyl -> H+ + Glycerophosphoglycerol + hexadecenoate  (cytosol)

400. Lysophospholipase L2 (2-acylglycerophosphoglycerol, n-C18:0), EC 3.1.1.5
   H2O + 2-Acyl-sn-glycero-3-phosphoglycerol octadecanoyl -> H+ + ocdca + Glycerophosphoglycerol  (cytosol)

401. Lysophospholipase L2 (2-acylglycerophosphoglycerol, n-C18:1), EC 3.1.1.5
   H2O + 2-Acyl-sn-glycero-3-phosphoglycerol octadec-11-enoyl -> H+ + Glycerophosphoglycerol + octadecenoate  (cytosol)

402. Lysyl-tRNA synthetase, EC 6.1.1.6
   ATP + L-Lysine + H+ + tRNA(Lys) -> PPi + AMP + L-Lysine-tRNA (Lys)  (cytosol)

403. murein L,D-carboxypeptidase (murein5px4p) (periplasm), EC 3.4.17.13
   H2O + two disacharide linked murein units, pentapeptide crosslinked tetrapeptide (A2pm->D-ala) (middle of chain) <-> Ala-Ala + two disacharide linked murein units, tripeptide crosslinked tetrapeptide (A2pm->D-ala) (middle of chain)  (cytosol)

404. murein L,D-carboxypeptidase (murein5p5p) (periplasm), EC 3.4.17.13
   H2O + two linked disacharide pentapeptide murein units (uncrosslinked, middle of chain) <-> Ala-Ala + two linked disacharide pentapeptide and tripeptide murein units (uncrosslinked, middle of chain)  (cytosol)

405. murein L,D-carboxypeptidase (murein5px3p) (periplasm), EC 3.4.17.13
   H2O + two disacharide linked murein units, pentapeptide corsslinked tripeptide (A2pm->A2pm) (middle of chain) <-> Ala-Ala + two disacharide linked murein units, tripeptide crosslinked tripeptide (A2pm->A2pm) (middle of chain)  (cytosol)

406. 5'-nucleotidase (dIMP), EC 3.1.3.5
   H2O + dIMP -> Phosphate + H+ + Deoxyinosine  (cytosol)

407. Nucleoside triphosphate tripolyhydrolase, EC 3.1.5.1
   H2O + GTP -> H+ + Guanosine + Triphosphate  (cytosol)

408. polyphosphate kinase, EC 2.7.4.1
   ATP + Phosphate + H+ <-> ADP + PPi  (cytosol)

409. UDP-N-acetyl-D-glucosamine pyrophosphohydrolase (periplasm), EC 3.6.1.45
   H2O + UDP-N-acetylglucosamine -> UMP + N-Acetyl-D-glucosamine1-phosphate  (cytosol)

410. N-acetyl-D-glucosamine 1-phosphatase (periplasm), EC 3.1.3.10
   H2O + N-Acetyl-D-glucosamine1-phosphate -> Phosphate + H+ + N-Acetyl-D-glucosamine  (cytosol)

411. ATP:N-acetyl-D-glucosamine 1-phosphotransferase, EC 2.7.1.162
   ATP + N-Acetyl-D-glucosamine <-> ADP + N-Acetyl-D-glucosamine1-phosphate  (cytosol)

412. UDPgalactose pyrophosphohydrolase, EC 3.6.1.45
   H2O + UDP-galactose -> UMP + D-Galactose 1-phosphate  (cytosol)

413. D-galactose 1-phosphatase, EC 3.1.3.10
   H2O + D-Galactose 1-phosphate -> Phosphate + H+ + Galactose  (cytosol)

414. UDP-D-glucuronate pyrophosphohydrolase (periplasm), EC 3.6.1.45
   H2O + UDPglucuronate -> UMP + D-Glucuronate 1-phosphate  (cytosol)

415. 1,4-alpha-glucan branching enzyme, EC 2.4.1.18
   Amylose <-> Glycogen  (cytosol)

416. cpd00155 phosphorylase, EC 2.4.1.1
   Phosphate + H+ + Glycogen <-> Glucose-1-phosphate + glycogen(n-1)  (cytosol)

417. glycogen phosphorylase, EC 2.4.1.1
   Phosphate + H+ + branching glycogen <-> Glucose-1-phosphate + glycogen(n-1)branch  (cytosol)

418. glycogen synthase (ADPGlc), EC 2.4.1.21
   ADPglucose + glycogen(n-1) <-> ADP + Glycogen  (cytosol)

419. 1,4-alpha-glucan branching enzyme (glycogen -> bglycogen), EC 2.4.1.18
   Glycogen <-> branching glycogen  (cytosol)

420. glycogen synthase (UDPGlc), EC 2.4.1.11
   UDP-glucose + glycogen(n-1) <-> UDP + Glycogen  (cytosol)

421. glutamate-5-semialdehyde dehydrogenase, EC 1.2.1.41
   NADH + L-Glutamyl 5-phosphate <-> NAD + Phosphate + L-Glutamate5-semialdehyde  (cytosol)

422. fatty-acid--CoA ligase (n-C26:0), peroxisomal, EC 6.2.1.3
   ATP + CoA + H+ + hexacosanoate -> PPi + AMP + Hexacosanoyl-CoA  (cytosol)

423. fatty-acid--CoA ligase (n-C24:0), peroxisomal, EC 6.2.1.3
   ATP + CoA + H+ + tetracosanoate -> PPi + AMP + Lignoceroyl-CoA  (cytosol)

424. fatty-acyl-ACP hydrolase, EC 3.1.2.14
   H2O + Octadecynoyl-ACP -> H+ + ACP + octadecynoate  (cytosol)

425. fatty-acid--CoA ligase (octadecynoate), EC 6.2.1.3
   ATP + CoA + H+ + octadecynoate -> PPi + AMP + Octadecynoyl-CoA  (cytosol)

426. 3-hydroxyacyl-CoA dehydratase (3-hydroxyhexacosyl-CoA), peroxisomal, EC 4.2.1.17
   H2O + trans-Hexacos-2-enoyl-CoA <-> (S)-3-Hydroxyhexacosyl-CoA  (cytosol)

427. biotin synthase, EC 2.8.1.6
   S + Dethiobiotin -> 2 H+ + BIOT  (cytosol)

428. 4-amino-5-hydroxymethyl-2-methylpyrimidine synthetase
   AIR -> Phosphate + Glycolaldehyde + Toxopyrimidine  (cytosol)

429. cytosine 5-methyltransferase, EC 2.1.1.37
   S-Adenosyl-L-methionine + Cytosine -> S-Adenosyl-homocysteine + H+ + 5-Methylcytosine  (cytosol)

430. dihydroxy-acid dehydratase (2,3-dihydroxy-3-methylpentanoate), EC 4.2.1.9
   2,3-Dihydroxy-3-methylvalerate -> H2O + (R)-2-Oxo-3-methylpentanoate  (cytosol)

431. alpha-amylase, EC 3.2.1.1
   Starch <-> Dextrin  (cytosol)

432. alpha-N-arabinofuranosidase, EC 3.2.1.55
   2 H2O + Arabinan <-> 3 L-Arabinose  (cytosol)

433. xylan 1,4-beta-xylosidase, EC 3.2.1.37
   H2O + 1,4-beta-D-Xylan <-> Xylose  (cytosol)

434. fatty-acid--CoA ligase (Iso-C16:1), EC 6.2.1.3
   ATP + CoA + Fatty acid (Iso-C16:1) -> PPi + AMP + Iso-C16:1 CoA  (cytosol)

435. fatty-acid--CoA ligase (anteiso-C17:1), EC 6.2.1.3
   ATP + CoA + Fatty acid (Anteiso-C17:1) -> PPi + AMP + Anteiso-C17:1 CoA  (cytosol)

436. fatty-acid--CoA ligase (Iso-C17:1), EC 6.2.1.3
   ATP + CoA + Fatty acid (Iso-C17:1) -> PPi + AMP + Iso-C17:1 CoA  (cytosol)

437. dCMP deaminase (CMP), EC 3.5.4.12
   H2O + CMP + H+ -> NH3 + UMP  (cytosol)

438. NAD kinase (GTP), EC 2.7.1.23
   NAD + GTP -> NADP + GDP  (cytosol)

439. NAD kinase (dGTP), EC 2.7.1.23
   NAD + dGTP -> NADP + dGDP  (cytosol)

440. NAD kinase (dTTP), EC 2.7.1.23
   NAD + TTP -> NADP + dTDP  (cytosol)

441. cob(I)alamin adenosyltransferase, EC 2.5.1.17
   H2O + ATP + Cbl <-> Phosphate + PPi + Calomide  (cytosol)

442. CDP-glycerol:poly(glycerophosphate) glycerophosphotransferase, EC 2.7.8.12
   45 CDPglycerol + N-Acetyl-beta-D-mannosaminyl-1,4-N-acetyl-D- glucosaminyldiphosphoundecaprenol -> 45 CMP + Prenol-45n teichoic acid  (cytosol)

443. Poly(glycerol-phosphate) alpha-glucosyltransferase, EC 2.4.1.52
   45 UDP-glucose + Prenol-45n teichoic acid -> 45 UDP + Prenol-45n teichoic acid-glucose substituted  (cytosol)

444. palmitoyl-1-acylglycerol-3-phosphate O-acyltransferase, EC 2.3.1.51
   Palmitoyl-CoA + 1-hexadecanoyl-sn-glycerol 3-phosphate -> CoA + 1,2-dihexadecanoyl-sn-glycerol 3-phosphate  (cytosol)

445. myristoyl-1-acylglycerol-3-phosphate O-acyltransferase, EC 2.3.1.51
   Myristoyl-CoA + 1-tetradecanoyl-sn-glycerol 3-phosphate -> CoA + 1,2-ditetradecanoyl-sn-glycerol 3-phosphate  (cytosol)

446. isoheptadecanoyl-phosphatidylserine decarboxylase, EC 4.1.1.65
   CO2 + Diisoheptadecanoylphosphatidylethanolamine -> 2 H+ + Diisoheptadecanoylphosphatidylserine  (cytosol)

447. anteisoheptadecanoyl-phosphatidylserine decarboxylase, EC 4.1.1.65
   CO2 + Dianteisoheptadecanoylphosphatidylethanolamine -> 2 H+ + Dianteisoheptadecanoylphosphatidylserine  (cytosol)

448. isotetradecanoyl-phosphatidylserine decarboxylase, EC 4.1.1.65
   CO2 + Diisotetradecanoylphosphatidylethanolamine -> 2 H+ + Diisotetradecanoylphosphatidylserine  (cytosol)

449. isopentadecanoyl-phosphatidylserine decarboxylase, EC 4.1.1.65
   CO2 + Diisopentadecanoylphosphatidylethanolamine -> 2 H+ + Diisopentadecanoylphosphatidylserine  (cytosol)

450. anteisopentadecanoyl-phosphatidylserine decarboxylase, EC 4.1.1.65
   CO2 + Dianteisopentadecanoylphosphatidylethanolamine -> 2 H+ + Dianteisopentadecanoylphosphatidylserine  (cytosol)

451. isohexadecanoyl-phosphatidylserine decarboxylase, EC 4.1.1.65
   CO2 + Diisohexadecanoylphosphatidylethanolamine -> 2 H+ + Diisohexadecanoylphosphatidylserine  (cytosol)

452. palmitoyl-lipoteichoic acid synthesis (n=24), linked, unsubstituted, EC 2.7.8.12
   24 CDPglycerol + Diglucosyl-1,2 dipalmitoylglycerol -> 24 CMP + Palmitoyllipoteichoic acid (n=24), linked, unsubstituted  (cytosol)

453. palmitoyl-lipoteichoic acid synthesis (n=24), linked, glucose substituted, EC 2.4.1.52
   24 UDP-glucose + Palmitoyllipoteichoic acid (n=24), linked, unsubstituted -> 24 UDP + Palmitoyllipoteichoic acid (n=24), linked, glucose substituted  (cytosol)

454. myristoyl-lipoteichoic acid synthesis (n=24), linked, unsubstituted, EC 2.7.8.12
   24 CDPglycerol + Diglucosyl-1,2 dimyristoylglycerol -> 24 CMP + Myristoyllipoteichoic acid (n=24), linked, unsubstituted  (cytosol)

455. myristoyl-lipoteichoic acid synthesis (n=24), linked, glucose substituted, EC 2.4.1.52
   24 UDP-glucose + Myristoyllipoteichoic acid (n=24), linked, unsubstituted -> 24 UDP + Myristoyllipoteichoic acid (n=24), linked, glucose substituted  (cytosol)

456. stearoyl-lipoteichoic acid synthesis (n=24), linked, unsubstituted, EC 2.7.8.12
   24 CDPglycerol + Diglucosyl-1,2 distearoylglycerol -> 24 CMP + Stearoyllipoteichoic acid (n=24), linked, unsubstituted  (cytosol)

457. stearoyl-lipoteichoic acid synthesis (n=24), linked, glucose substituted, EC 2.4.1.52
   24 UDP-glucose + Stearoyllipoteichoic acid (n=24), linked, unsubstituted -> 24 UDP + Stearoyllipoteichoic acid (n=24), linked, glucose substituted  (cytosol)

458. isoheptadecanoyl-lipoteichoic acid synthesis (n=24), linked, unsubstituted, EC 2.7.8.12
   24 CDPglycerol + Diglucosyl-1,2 diisoheptadecanoylglycerol -> 24 CMP + Isoheptadecanoyllipoteichoic acid (n=24), linked, unsubstituted  (cytosol)

459. isoheptadecanoyl-lipoteichoic acid synthesis (n=24), linked, glucose substituted, EC 2.4.1.52
   24 UDP-glucose + Isoheptadecanoyllipoteichoic acid (n=24), linked, unsubstituted -> 24 UDP + Isoheptadecanoyllipoteichoic acid (n=24), linked, glucose substituted  (cytosol)

460. anteisoheptadecanoyl-lipoteichoic acid synthesis (n=24), linked, unsubstituted, EC 2.7.8.12
   24 CDPglycerol + Diglucosyl-1,2 dianteisoheptadecanoylglycerol -> 24 CMP + Anteisoheptadecanoyllipoteichoic acid (n=24), linked, unsubstituted  (cytosol)

461. anteisoheptadecanoyl-lipoteichoic acid synthesis (n=24), linked, glucose substituted, EC 2.4.1.52
   24 UDP-glucose + Anteisoheptadecanoyllipoteichoic acid (n=24), linked, unsubstituted -> 24 UDP + Anteisoheptadecanoyllipoteichoic acid (n=24), linked, glucose substituted  (cytosol)

462. isotetradecanoyl-lipoteichoic acid synthesis (n=24), linked, unsubstituted, EC 2.7.8.12
   24 CDPglycerol + Diglucosyl-1,2 diisotetradecanoylglycerol -> 24 CMP + Isotetradecanoyllipoteichoic acid (n=24), linked, unsubstituted  (cytosol)

463. isotetradecanoyl-lipoteichoic acid synthesis (n=24), linked, glucose substituted, EC 2.4.1.52
   24 UDP-glucose + Isotetradecanoyllipoteichoic acid (n=24), linked, unsubstituted -> 24 UDP + Isotetradecanoyllipoteichoic acid (n=24), linked, glucose substituted  (cytosol)

464. isopentadecanoyl-lipoteichoic acid synthesis (n=24), linked, unsubstituted, EC 2.7.8.12
   24 CDPglycerol + Diglucosyl-1,2 diisopentadecanoylglycerol -> 24 CMP + Isopentadecanoyllipoteichoic acid (n=24), linked, unsubstituted  (cytosol)

465. isopentadecanoyl-lipoteichoic acid synthesis (n=24), linked, glucose substituted, EC 2.4.1.52
   24 UDP-glucose + Isopentadecanoyllipoteichoic acid (n=24), linked, unsubstituted -> 24 UDP + Isopentadecanoyllipoteichoic acid (n=24), linked, glucose substituted  (cytosol)

466. anteisopentadecanoyl-lipoteichoic acid synthesis (n=24), linked, unsubstituted, EC 2.7.8.12
   24 CDPglycerol + Diglucosyl-1,2 dianteisopentadecanoylglycerol -> 24 CMP + Anteisopentadecanoyllipoteichoic acid (n=24), linked, unsubstituted  (cytosol)

467. anteisopentadecanoyl-lipoteichoic acid synthesis (n=24), linked, glucose substituted, EC 2.4.1.52
   24 UDP-glucose + Anteisopentadecanoyllipoteichoic acid (n=24), linked, unsubstituted -> 24 UDP + Anteisopentadecanoyllipoteichoic acid (n=24), linked, glucose substituted  (cytosol)

468. isohexadecanoyl-lipoteichoic acid synthesis (n=24), linked, unsubstituted, EC 2.7.8.12
   24 CDPglycerol + Diglucosyl-1,2 diisohexadecanoylglycerol -> 24 CMP + Isohexadecanoyllipoteichoic acid (n=24), linked, unsubstituted  (cytosol)

469. isohexadecanoyl-lipoteichoic acid synthesis (n=24), linked, glucose substituted, EC 2.4.1.52
   24 UDP-glucose + Isohexadecanoyllipoteichoic acid (n=24), linked, unsubstituted -> 24 UDP + Isohexadecanoyllipoteichoic acid (n=24), linked, glucose substituted  (cytosol)

470. fatty-acid--CoA ligase (Iso-C14:0), EC 6.2.1.3
   ATP + CoA + H+ + fa1 -> PPi + AMP + Iso-C14:0 CoA  (cytosol)

471. fatty-acid--CoA ligase (anteiso-C15:0), EC 6.2.1.3
   ATP + CoA + H+ + fa4 -> PPi + AMP + Anteiso-C15:0 CoA  (cytosol)

472. fatty-acid--CoA ligase (Iso-C15:0), EC 6.2.1.3
   ATP + CoA + H+ + fa3 -> PPi + AMP + Iso-C15:0 CoA  (cytosol)

473. fatty-acid--CoA ligase (Iso-C16:0), EC 6.2.1.3
   ATP + CoA + H+ + fa6 -> PPi + AMP + Iso-C16:0 CoA  (cytosol)

474. fatty-acid--CoA ligase (anteiso-C17:0), EC 6.2.1.3
   ATP + CoA + H+ + fa12 -> PPi + AMP + Anteiso-C17:0 CoA  (cytosol)

475. fatty-acid--CoA ligase (Iso-C17:0), EC 6.2.1.3
   ATP + CoA + H+ + fa11 -> PPi + AMP + Iso-C17:0 CoA  (cytosol)

476. S-Adenosyl-L-methionine:tRNA (guanine-N1-)-methyltransferase, EC 2.1.1.31
   S-Adenosyl-L-methionine + tRNA guanine -> S-Adenosyl-homocysteine + H+ + tRNA containing N1-methylguanine  (cytosol)

477. S-Adenosyl-L-methionine:tRNA (guanosine-2'-O-)-methyltransferase, EC 2.1.1.34
   S-Adenosyl-L-methionine + tRNA guanine -> S-Adenosyl-homocysteine + H+ + tRNA containing 2'-O-methylguanosine  (cytosol)

478. rxn11599, EC 3.5.2.6
   H2O + Penicillin G -> H+ + Benzylpenicilloic acid  (cytosol)

479. 4-(phosphonooxy)threonine:NAD oxidoreductase, EC 1.1.1.262
   NAD + 4-(Phosphonooxy)-threonine <-> NADH + CO2 + 3-Amino-2-oxopropyl phosphate  (cytosol)

480. ferrochelatase
   Fe2+ + Protoporphyrin <-> Heme + 2 H+  (cytosol)

481. adenine phosphoribosyltransferase, EC 2.4.2.7
   PPi + AICAR <-> PRPP + C04051  (cytosol)

482. Gly-Cys aminopeptidase, EC 3.4.11.2
   H2O + Gly-Cys -> Glycine + L-Cysteine  (cytosol)

483. Gly-Leu aminopeptidase, EC 3.4.11.2
   H2O + Gly-Leu -> Glycine + L-Leucine  (cytosol)

484. Gly-Phe aminopeptidase, EC 3.4.11.2
   H2O + Gly-Phe -> Glycine + L-Phenylalanine  (cytosol)

485. Gly-Try aminopeptidase, EC 3.4.11.2
   H2O + Gly-Tyr -> Glycine + L-Tyrosine  (cytosol)

486. 3-Hydroxybutyryl-CoA-hydratase
   H2O + Crotonyl-CoA <-> 3-Hydroxybutyryl-CoA  (cytosol)

487. 3-Hydroxybutyryl-CoA-reductase
   NAD + 3-Hydroxybutyryl-CoA <-> NADH + H+ + Acetoacetyl-CoA  (cytosol)

488. ferredoxin-NADP reductase, EC 1.18.1.2
   NADP + H+ + ferrodoxin (reduced form 4:2) <-> NADPH + ferrodoxin (oxidized form 4:2)  (cytosol)

489. Peptidoglycan subunit synthesis
   2 Undecaprenyl-diphospho-N-acetylmuramoyl--N-acetylglucosamine-L-ala-D-glu-meso-2-6-diaminopimeloyl-D-ala-D-ala -> 2 H+ + 2 Bactoprenyl diphosphate + two linked disacharide pentapeptide murein units (uncrosslinked, middle of chain)  (cytosol)

490. ATP:N-acetyl-D-hexosamine 1-phosphotransferase, EC 2.7.1.162
   ATP + N-Acetyl-D-hexosamine <-> ADP + N-Acetyl-alpha-D-hexosamine 1-phosphate  (cytosol)

491. [enzyme]-S-sulfanylcysteine:tRNA-uridine sulfurtransferase(ATP-hydrolysing), EC 2.8.1.4
   ATP + tRNA uridine + C15812 <-> PPi + AMP + C15811 + tRNA containing s2U  (cytosol)